Pathway: Metabolic pathways - Salmonella enterica subsp. enterica serovar Enteritidis P125109 (part 5 of 10)
KEGG pathway set01100
Organism: Salmonella enterica subsp. enterica serovar Enteritidis P125109 (Prokaryotes > Bacteria > Enterobacteria > Salmonella)
Genes are placed on KEGG's reference pathway by orthology. The organism may not use every step.

Molybdenum cofactor biosynthesis, GTP => molybdenum cofactor (module M00880, complete in this genome):
5. Adenylated molybdopterin <=> Molybdoenzyme molybdenum cofactor. Adenylated molybdopterin + Molybdate <=> Molybdoenzyme molybdenum cofactor + AMP + H2O (R09735, EC 2.10.1.1). Catalysed by molybdopterin molybdotransferase: moeA (SEN0792).

Adenine ribonucleotide biosynthesis, IMP => ADP,ATP (module M00049, complete in this genome):
1. IMP <=> N6-(1,2-Dicarboxyethyl)-AMP. GTP + IMP + L-Aspartate <=> GDP + Orthophosphate + N6-(1,2-Dicarboxyethyl)-AMP (R01135, EC 6.3.4.4). Catalysed by adenylosuccinate synthase: purA (SEN4132).
2. N6-(1,2-Dicarboxyethyl)-AMP <=> AMP. N6-(1,2-Dicarboxyethyl)-AMP <=> Fumarate + AMP (R01083, EC 4.3.2.2). Catalysed by adenylosuccinate lyase: purB.
3. AMP <=> ADP. ATP + AMP <=> 2 ADP (R00127, EC 2.7.4.3). Catalysed by adenylate kinase: adk (SEN0469).
4. ADP <=> ATP. ATP + NDP <=> ADP + Nucleoside triphosphate (R00331, EC 2.7.4.6). Catalysed by nucleoside-diphosphate kinase: ndk.

Polyamine biosynthesis, arginine => agmatine => putrescine => spermidine (module M00133, complete in this genome):
1. L-Arginine <=> Agmatine. L-Arginine <=> Agmatine + CO2 (R00566, EC 4.1.1.19). Catalysed by arginine decarboxylase: adi (SEN4067); arginine decarboxylase: speA (SEN2930).
2. Agmatine <=> Putrescine. Agmatine + H2O <=> Putrescine + Urea (R01157, EC 3.5.3.11). Catalysed by agmatinase: speB (SEN2921).
3. New starting compound: S-Adenosyl-L-methionine <=> S-Adenosylmethioninamine. S-Adenosyl-L-methionine + H+ <=> S-Adenosylmethioninamine + CO2 (R00178, EC 4.1.1.50). Catalysed by S-adenosylmethionine decarboxylase: speD (SEN0170).
4. S-Adenosylmethioninamine + Putrescine <=> Spermidine. S-Adenosylmethioninamine + Putrescine <=> 5'-Methylthioadenosine + Spermidine (R01920, EC 2.5.1.16). Catalysed by spermidine synthase: speE (SEN0171).

CMP-KDO biosynthesis, ribulose-5P => CMP-KDO (module M00063, complete in this genome):
1. D-Ribulose 5-phosphate <=> D-Arabinose 5-phosphate. D-Arabinose 5-phosphate <=> D-Ribulose 5-phosphate (R01530, EC 5.3.1.13). Catalysed by arabinose-5-phosphate isomerase: yrbH (SEN3148).
2. D-Arabinose 5-phosphate <=> 3-Deoxy-D-manno-octulosonate 8-phosphate. 3-Deoxy-D-manno-octulosonate 8-phosphate + Orthophosphate <=> Phosphoenolpyruvate + D-Arabinose 5-phosphate + H2O (R03254, EC 2.5.1.55). Catalysed by 2-dehydro-3-deoxyphosphooctonate aldolase (KDO 8-P synthase): kdsA (SEN1267).
3. 3-Deoxy-D-manno-octulosonate 8-phosphate <=> 3-Deoxy-D-manno-octulosonate. 3-Deoxy-D-manno-octulosonate 8-phosphate + H2O <=> 3-Deoxy-D-manno-octulosonate + Orthophosphate (R03350, EC 3.1.3.45). Catalysed by 3-deoxy-D-manno-octulosonate 8-phosphate phosphatase (KDO 8-P phosphatase): yrbI (SEN3149).
4. 3-Deoxy-D-manno-octulosonate <=> CMP-3-deoxy-D-manno-octulosonate. CTP + 3-Deoxy-D-manno-octulosonate <=> Diphosphate + CMP-3-deoxy-D-manno-octulosonate (R03351, EC 2.7.7.38). Catalysed by 3-deoxy-manno-octulosonate cytidylyltransferase (CMP-KDO synthetase): kdsB (SEN0892).

Histidine degradation, histidine => N-formiminoglutamate => glutamate (module M00045, complete in this genome):
1. L-Histidine <=> Urocanate. L-Histidine <=> Urocanate + Ammonia (R01168, EC 4.3.1.3). Catalysed by histidine ammonia-lyase: hutH (SEN0736).
2. Urocanate <=> 4-Imidazolone-5-propanoate. 4-Imidazolone-5-propanoate <=> Urocanate + H2O (R02914, EC 4.2.1.49). Catalysed by urocanate hydratase: SEN0735.
3. 4-Imidazolone-5-propanoate <=> N-Formimino-L-glutamate. 4-Imidazolone-5-propanoate + H2O <=> N-Formimino-L-glutamate (R02288, EC 3.5.2.7). Catalysed by imidazolonepropionase: hutI (SEN0732).
4. N-Formimino-L-glutamate <=> N-Formyl-L-glutamate. Reaction R02286. No gene is listed for this step.
5. N-Formyl-L-glutamate <=> L-Glutamate. Reaction R00525. No gene is listed for this step.
Alternative to steps 4-5: N-Formimino-L-glutamate <=> L-Glutamate. N-Formimino-L-glutamate + H2O <=> L-Glutamate + Formamide (R02285, EC 3.5.3.8). Catalysed by formiminoglutamase: hutG (SEN0733).

Assimilatory sulfate reduction, sulfate => H2S (module M00176, complete in this genome):
1. Sulfate <=> Adenylyl sulfate. ATP + Sulfate <=> Diphosphate + Adenylyl sulfate (R00529, EC 2.7.7.4). Catalysed by sulfate adenylyltransferase subunit 1: cysN (SEN2773); sulfate adenylyltransferase subunit 2: cysD (SEN2774).
2. Adenylyl sulfate <=> 3'-Phosphoadenylyl sulfate. ATP + Adenylyl sulfate <=> ADP + 3'-Phosphoadenylyl sulfate (R00509, EC 2.7.1.25). Catalysed by adenylylsulfate kinase: cysC (SEN2772).
3. 3'-Phosphoadenylyl sulfate <=> Sulfite. Thioredoxin + 3'-Phosphoadenylyl sulfate <=> Thioredoxin disulfide + Sulfite + Adenosine 3',5'-bisphosphate (R02021, EC 1.8.4.8). Catalysed by phosphoadenosine phosphosulfate reductase: cysH (SEN2785).
4. Sulfite <=> Hydrogen sulfide. Hydrogen sulfide + 3 NADP+ + 3 H2O <=> Sulfite + 3 NADPH + 3 H+ (R00858, EC 1.8.1.2). Catalysed by sulfite reductase (NADPH) flavoprotein alpha-component: cysJ (SEN2787); sulfite reductase (NADPH) hemoprotein beta-component: cysI (SEN2786); anaerobic sulfite reductase subunit C: asrC (SEN2530); anaerobic sulfite reductase subunit A: asrA (SEN2528); anaerobic sulfite reductase subunit B: asrB (SEN2529).

Glycine cleavage system (module M00621, complete in this genome):
1. Glycine + Lipoylprotein <=> [Protein]-S8-aminomethyldihydrolipoyllysine + CO2 (R03425, EC 1.4.4.2). Catalysed by glycine cleavage system P protein (glycine dehydrogenase): gcvP (SEN2896).
2. [Protein]-S8-aminomethyldihydrolipoyllysine + Tetrahydrofolate <=> Dihydrolipoylprotein + 5,10-Methylenetetrahydrofolate + Ammonia (R04125, EC 2.1.2.10). Catalysed by glycine cleavage system T protein (aminomethyltransferase): gcvT (SEN2898).
3. Dihydrolipoylprotein <=> Lipoylprotein. Dihydrolipoylprotein + NAD+ <=> Lipoylprotein + NADH + H+ (R03815, EC 1.8.1.4). Catalysed by dihydrolipoyl dehydrogenase: lpdA.
4. From the substrate of step 2: Glycine + Tetrahydrofolate <=> Ammonia + 5,10-Methylenetetrahydrofolate. Glycine + Tetrahydrofolate + NAD+ <=> 5,10-Methylenetetrahydrofolate + Ammonia + CO2 + NADH + H+ (R01221, EC 1.4.1.27). Catalysed by glycine cleavage system P protein (glycine dehydrogenase): gcvP; dihydrolipoyl dehydrogenase: lpdA; glycine cleavage system T protein (aminomethyltransferase): gcvT; glycine cleavage system H protein: gcvH (SEN2897).

Galactose degradation, Leloir pathway, galactose => alpha-D-glucose-1P (module M00632, complete in this genome):
1. D-Galactose <=> alpha-D-Galactose (R10619, EC 5.1.3.3). Catalysed by aldose 1-epimerase: galM (SEN0718), yihR (SEN3808).
2. alpha-D-Galactose <=> alpha-D-Galactose 1-phosphate. ATP + alpha-D-Galactose <=> ADP + alpha-D-Galactose 1-phosphate (R01092, EC 2.7.1.6). Catalysed by galactokinase: galK (SEN0719).
3. alpha-D-Galactose 1-phosphate + UDP-glucose <=> UDP-alpha-D-galactose + D-Glucose 1-phosphate. UDP-glucose + alpha-D-Galactose 1-phosphate <=> D-Glucose 1-phosphate + UDP-alpha-D-galactose (R00955, EC 2.7.7.12). Catalysed by UDPglucose--hexose-1-phosphate uridylyltransferase: galT (SEN0720).
4. UDP-alpha-D-galactose <=> UDP-glucose. UDP-glucose <=> UDP-alpha-D-galactose (R00291, EC 5.1.3.2). Catalysed by UDP-glucose 4-epimerase: galE (SEN0721).

Leucine biosynthesis, 2-oxoisovalerate => 2-oxoisocaproate (module M00432, complete in this genome):
1. 3-Methyl-2-oxobutanoic acid + Acetyl-CoA <=> alpha-Isopropylmalate. alpha-Isopropylmalate + CoA <=> Acetyl-CoA + 3-Methyl-2-oxobutanoic acid + H2O (R01213, EC 2.3.3.13). Catalysed by 2-isopropylmalate synthase: leuA (SEN0114).
2. alpha-Isopropylmalate => (2R,3S)-3-Isopropylmalate. alpha-Isopropylmalate <=> 2-Isopropylmaleate + H2O (R03968, EC 4.2.1.33). Catalysed by 3-isopropylmalate/(R)-2-methylmalate dehydratase large subunit: leuC (SEN0112), SEN0312; 3-isopropylmalate/(R)-2-methylmalate dehydratase small subunit: leuD (SEN0111), SEN0313. Then: (2R,3S)-3-Isopropylmalate <=> 2-Isopropylmaleate + H2O (R04001, EC 4.2.1.33). Catalysed by 3-isopropylmalate/(R)-2-methylmalate dehydratase large subunit: leuC, SEN0312; 3-isopropylmalate/(R)-2-methylmalate dehydratase small subunit: leuD, SEN0313.
3. (2R,3S)-3-Isopropylmalate <=> 4-Methyl-2-oxopentanoate. (2R,3S)-3-Isopropylmalate + NAD+ <=> (2S)-2-Isopropyl-3-oxosuccinate + NADH + H+ (R04426, EC 1.1.1.85). Catalysed by 3-isopropylmalate dehydrogenase: leuB (SEN0113). Then: 4-Methyl-2-oxopentanoate + CO2 <=> (2S)-2-Isopropyl-3-oxosuccinate (R01652). Non-enzymatic.

Fatty acid biosynthesis, initiation (module M00082, complete in this genome):
1. Acetyl-CoA <=> Malonyl-CoA. ATP + Acetyl-CoA + HCO3- <=> ADP + Orthophosphate + Malonyl-CoA (R00742, EC 6.4.1.2). Catalysed by acetyl-CoA carboxylase, biotin carboxylase subunit: accC (SEN3214); acetyl-CoA carboxylase carboxyl transferase subunit alpha: accA (SEN0239); acetyl-CoA carboxylase carboxyl transferase subunit beta: accD (SEN2348); acetyl-CoA carboxylase biotin carboxyl carrier protein: accB (SEN3213).
2. Malonyl-CoA <=> Malonyl-[acyl-carrier protein]. Malonyl-CoA + Acyl-carrier protein <=> CoA + Malonyl-[acyl-carrier protein] (R01626, EC 2.3.1.39). Catalysed by [acyl-carrier-protein] S-malonyltransferase: fabD (SEN1855).
3. From the substrate of step 1: Acetyl-CoA <=> Acetyl-[acyl-carrier protein]. Reaction R01624. No gene is listed for this step.
4. Acetyl-[acyl-carrier protein] + Malonyl-[acyl-carrier protein] <=> Acetoacetyl-[acp]. Reaction R04355 (fabB, fabF), as in step 1 of module M00083.
Alternative to steps 3-4: Acetyl-CoA + Malonyl-[acyl-carrier protein] <=> Acetoacetyl-[acp]. Acetyl-CoA + Malonyl-[acyl-carrier protein] <=> Acetoacetyl-[acp] + CoA + CO2 (R10707, EC 2.3.1.180). Catalysed by 3-oxoacyl-[acyl-carrier-protein] synthase III: fabH (SEN1856).

Pyruvate oxidation, pyruvate => acetyl-CoA (module M00307, complete in this genome):
1. Pyruvate + Thiamin diphosphate => 2-(alpha-Hydroxyethyl)thiamine diphosphate. Pyruvate + Thiamin diphosphate <=> 2-(alpha-Hydroxyethyl)thiamine diphosphate + CO2 (R00014, EC 1.2.4.1, 2.2.1.6). Catalysed by pyruvate dehydrogenase E1 component: aceE (SEN0156); acetolactate synthase I/II/III large subunit: ilvI, ilvB, ilvG; acetolactate synthase I/III small subunit: ilvH, ilvN; acetolactate synthase II small subunit: ilvM.
2. 2-(alpha-Hydroxyethyl)thiamine diphosphate + Enzyme N6-(lipoyl)lysine <=> [Dihydrolipoyllysine-residue acetyltransferase] S-acetyldihydrolipoyllysine + Thiamin diphosphate (R03270, EC 1.2.4.1). Catalysed by pyruvate dehydrogenase E1 component: aceE.
3. [Dihydrolipoyllysine-residue acetyltransferase] S-acetyldihydrolipoyllysine => Acetyl-CoA + Enzyme N6-(dihydrolipoyl)lysine. Acetyl-CoA + Enzyme N6-(dihydrolipoyl)lysine <=> CoA + [Dihydrolipoyllysine-residue acetyltransferase] S-acetyldihydrolipoyllysine (R02569, EC 2.3.1.12). Catalysed by pyruvate dehydrogenase E2 component (dihydrolipoyllysine-residue acetyltransferase): aceF (SEN0157).
Alternative to steps 1-3: Pyruvate <=> Acetyl-CoA. Pyruvate + CoA + NAD+ <=> Acetyl-CoA + CO2 + NADH + H+ (R00209, EC 1.2.1.104). Catalysed by pyruvate dehydrogenase E1 component: aceE; dihydrolipoyl dehydrogenase: lpdA; pyruvate dehydrogenase E2 component (dihydrolipoyllysine-residue acetyltransferase): aceF. Alternatively: 2 Reduced ferredoxin + Acetyl-CoA + CO2 + 2 H+ <=> 2 Oxidized ferredoxin + Pyruvate + CoA (R01196, EC 1.2.7.1). Catalysed by pyruvate-ferredoxin/flavodoxin oxidoreductase: nifJ (SEN1401). Alternatively: Pyruvate + CoA + Oxidized flavodoxin <=> Acetyl-CoA + CO2 + Reduced flavodoxin (R10866, EC 1.2.8.1). Catalysed by pyruvate-ferredoxin/flavodoxin oxidoreductase: nifJ.
4. Enzyme N6-(dihydrolipoyl)lysine <=> Enzyme N6-(lipoyl)lysine. Reaction R07618 (lpdA), as in step 6 of module M00009.

dTDP-L-Rha biosynthesis, Glc-1P => dTDP-L-Rha (module M00793, complete in this genome):
1. D-Glucose 1-phosphate <=> dTDP-glucose. dTTP + D-Glucose 1-phosphate <=> Diphosphate + dTDP-glucose (R02328, EC 2.7.7.24). Catalysed by glucose-1-phosphate thymidylyltransferase: rfbA (SEN2091).
2. dTDP-glucose <=> dTDP-4-oxo-6-deoxy-D-glucose. dTDP-glucose <=> dTDP-4-oxo-6-deoxy-D-glucose + H2O (R06513, EC 4.2.1.46). Catalysed by dTDP-glucose 4,6-dehydratase: rfbB (SEN2093), rffG (SEN3727).
3. dTDP-4-oxo-6-deoxy-D-glucose <=> dTDP-4-dehydro-beta-L-rhamnose (R06514, EC 5.1.3.13). Catalysed by dTDP-4-dehydrorhamnose 3,5-epimerase: rfbC (SEN2090).
4. dTDP-4-dehydro-beta-L-rhamnose <=> dTDP-L-rhamnose. dTDP-L-rhamnose + NADP+ <=> dTDP-4-dehydro-beta-L-rhamnose + NADPH + H+ (R02777, EC 1.1.1.133). Catalysed by dTDP-4-dehydrorhamnose reductase: rfbD (SEN2092).

Lipoic acid biosynthesis, plants and bacteria, octanoyl-ACP => dihydrolipoyl-E2/H (module M00881, complete in this genome):
1. Octanoyl-[acp] <=> [Lipoyl-carrier protein E2]-N6-octanoyl-L-lysine. Octanoyl-[acp] + Lipoyl-carrier protein E2 <=> [Lipoyl-carrier protein E2]-N6-octanoyl-L-lysine + Acyl-carrier protein (R12427, EC 2.3.1.181). Catalysed by lipoyl(octanoyl) transferase: lipB (SEN0604).
2. [Lipoyl-carrier protein E2]-N6-octanoyl-L-lysine <=> Enzyme N6-(dihydrolipoyl)lysine. [Lipoyl-carrier protein E2]-N6-octanoyl-L-lysine + [Fe-S] cluster scaffold protein carrying a [4Fe-4S]2+ cluster + 2 S-Adenosyl-L-methionine + 2 Reduced [2Fe-2S] ferredoxin + 8 H+ <=> Enzyme N6-(dihydrolipoyl)lysine + [Fe-S] cluster scaffold protein + 2 Hydrogen sulfide + 4 Fe2+ + 2 L-Methionine + 2 5'-Deoxyadenosine + 2 Oxidized [2Fe-2S] ferredoxin (R12423, EC 2.8.1.8). Catalysed by lipoyl synthase: lipA (SEN0602).
3. From the substrate of step 1: Octanoyl-[acp] <=> [Glycine cleavage system H]-N6-octanoyl-L-lysine. Octanoyl-[acp] + Glycine cleavage system H <=> [Glycine cleavage system H]-N6-octanoyl-L-lysine + Acyl-carrier protein (R12428, EC 2.3.1.181). Catalysed by lipoyl(octanoyl) transferase: lipB.
4. [Glycine cleavage system H]-N6-octanoyl-L-lysine <=> Dihydrolipoylprotein. [Glycine cleavage system H]-N6-octanoyl-L-lysine + [Fe-S] cluster scaffold protein carrying a [4Fe-4S]2+ cluster + 2 S-Adenosyl-L-methionine + 2 Reduced [2Fe-2S] ferredoxin + 8 H+ <=> Dihydrolipoylprotein + [Fe-S] cluster scaffold protein + 2 Hydrogen sulfide + 4 Fe2+ + 2 L-Methionine + 2 5'-Deoxyadenosine + 2 Oxidized [2Fe-2S] ferredoxin (R12424, EC 2.8.1.8). Catalysed by lipoyl synthase: lipA.

Thiamine salvage pathway, HMP/HET => TMP (module M00899, complete in this genome):
1. 5-(2-Hydroxyethyl)-4-methylthiazole <=> 4-Methyl-5-(2-phosphooxyethyl)thiazole. ATP + 5-(2-Hydroxyethyl)-4-methylthiazole <=> ADP + 4-Methyl-5-(2-phosphooxyethyl)thiazole (R04448, EC 2.7.1.50). Catalysed by hydroxyethylthiazole kinase: thiM (SEN2143).
2. New starting compound: 4-Amino-5-hydroxymethyl-2-methylpyrimidine <=> 4-Amino-2-methyl-5-(phosphooxymethyl)pyrimidine. ATP + 4-Amino-5-hydroxymethyl-2-methylpyrimidine <=> ADP + 4-Amino-2-methyl-5-(phosphooxymethyl)pyrimidine (R03471, EC 2.7.1.49). Catalysed by hydroxymethylpyrimidine/phosphomethylpyrimidine kinase: thiD.
3. 4-Amino-2-methyl-5-(phosphooxymethyl)pyrimidine <=> 4-Amino-5-hydroxymethyl-2-methylpyrimidine diphosphate. Reaction R04509 (thiD), as in step 7 of module M00127.
4. 4-Amino-5-hydroxymethyl-2-methylpyrimidine diphosphate + 4-Methyl-5-(2-phosphooxyethyl)thiazole <=> Thiamin monophosphate. 4-Amino-5-hydroxymethyl-2-methylpyrimidine diphosphate + 4-Methyl-5-(2-phosphooxyethyl)thiazole <=> Diphosphate + Thiamin monophosphate (R03223, EC 2.5.1.3). Catalysed by thiamine-phosphate pyrophosphorylase: thiE.

dTDP-D-Fuc4NAc biosynthesis, Glc-1P => dTDP-D-Fuc4NAc (module M01025, complete in this genome):
1. D-Glucose 1-phosphate <=> dTDP-glucose. Reaction R02328 (rfbA), as in step 1 of module M00793.
2. dTDP-glucose <=> dTDP-4-oxo-6-deoxy-D-glucose. Reaction R06513 (rfbB, rffG), as in step 2 of module M00793.
3. dTDP-4-oxo-6-deoxy-D-glucose <=> dTDP-4-amino-4,6-dideoxy-D-galactose. dTDP-4-amino-4,6-dideoxy-D-galactose + 2-Oxoglutarate <=> dTDP-4-oxo-6-deoxy-D-glucose + L-Glutamate (R04438, EC 2.6.1.59). Catalysed by dTDP-4-amino-4,6-dideoxygalactose transaminase: wecE (SEN3730).
4. dTDP-4-amino-4,6-dideoxy-D-galactose <=> dTDP-4-acetamido-4,6-dideoxy-alpha-D-galactose. Acetyl-CoA + dTDP-4-amino-4,6-dideoxy-D-galactose <=> CoA + dTDP-4-acetamido-4,6-dideoxy-alpha-D-galactose (R10142, EC 2.3.1.210). Catalysed by dTDP-4-amino-4,6-dideoxy-D-galactose acyltransferase: wecD (SEN3729).

Serine biosynthesis, glycerate-3P => serine (module M00020, complete in this genome):
1. 3-Phospho-D-glycerate <=> 3-Phosphonooxypyruvate. 3-Phospho-D-glycerate + NAD+ <=> 3-Phosphonooxypyruvate + NADH + H+ (R01513, EC 1.1.1.95). Catalysed by D-3-phosphoglycerate dehydrogenase / 2-oxoglutarate reductase: serA (SEN2905).
2. 3-Phosphonooxypyruvate <=> O-Phospho-L-serine. O-Phospho-L-serine + 2-Oxoglutarate <=> 3-Phosphonooxypyruvate + L-Glutamate (R04173, EC 2.6.1.52). Catalysed by phosphoserine aminotransferase: serC.
3. O-Phospho-L-serine <=> L-Serine. O-Phospho-L-serine + H2O <=> L-Serine + Orthophosphate (R00582, EC 3.1.3.3). Catalysed by phosphoserine phosphatase: serB (SEN4334).

Phenylalanine biosynthesis, chorismate => phenylpyruvate => phenylalanine (module M00024, complete in this genome):
1. Chorismate <=> Prephenate (R01715, EC 5.4.99.5). Catalysed by chorismate mutase: SEN1783; chorismate mutase / prephenate dehydratase: pheA (SEN2588); chorismate mutase / prephenate dehydrogenase: tyrA (SEN2590).
2. Prephenate <=> Phenylpyruvate. Prephenate <=> Phenylpyruvate + H2O + CO2 (R01373, EC 4.2.1.51). Catalysed by chorismate mutase / prephenate dehydratase: pheA.
3. Phenylpyruvate <=> L-Phenylalanine. L-Phenylalanine + 2-Oxoglutarate <=> Phenylpyruvate + L-Glutamate (R00694, EC 2.6.1.1, 2.6.1.57, 2.6.1.9). Catalysed by aspartate aminotransferase: aspC (SEN0902); histidinol-phosphate aminotransferase: hisC; aromatic-amino-acid transaminase: tyrB (SEN4017).

Tyrosine biosynthesis, chorismate => HPP => tyrosine (module M00025, complete in this genome):
1. Chorismate <=> Prephenate. Reaction R01715 (SEN1783, pheA, tyrA), as in step 1 of module M00024.
2. Prephenate <=> 3-(4-Hydroxyphenyl)pyruvate. Prephenate + NAD+ <=> 3-(4-Hydroxyphenyl)pyruvate + CO2 + NADH + H+ (R01728, EC 1.3.1.12). Catalysed by chorismate mutase / prephenate dehydrogenase: tyrA.
3. 3-(4-Hydroxyphenyl)pyruvate <=> L-Tyrosine. L-Tyrosine + 2-Oxoglutarate <=> 3-(4-Hydroxyphenyl)pyruvate + L-Glutamate (R00734, EC 2.6.1.1, 2.6.1.57, 2.6.1.9). Catalysed by aspartate aminotransferase: aspC; histidinol-phosphate aminotransferase: hisC; aromatic-amino-acid transaminase: tyrB.

Proline biosynthesis, glutamate => proline (module M00015, complete in this genome):
1. L-Glutamate <=> L-Glutamyl 5-phosphate. ATP + L-Glutamate <=> ADP + L-Glutamyl 5-phosphate (R00239, EC 2.7.2.11). Catalysed by glutamate 5-kinase: proB (SEN0304).
2. L-Glutamyl 5-phosphate <=> L-Glutamate 5-semialdehyde. L-Glutamate 5-semialdehyde + Orthophosphate + NADP+ <=> L-Glutamyl 5-phosphate + NADPH + H+ (R03313, EC 1.2.1.41). Catalysed by glutamate-5-semialdehyde dehydrogenase: proA (SEN0305).
3. L-Glutamate 5-semialdehyde <=> (S)-1-Pyrroline-5-carboxylate. L-Glutamate 5-semialdehyde <=> (S)-1-Pyrroline-5-carboxylate + H2O (R03314). Non-enzymatic.
4. (S)-1-Pyrroline-5-carboxylate <=> L-Proline. L-Proline + NADP+ <=> (S)-1-Pyrroline-5-carboxylate + NADPH + H+ (R01251, EC 1.5.1.2). Catalysed by pyrroline-5-carboxylate reductase: proC (SEN0369).

UDP-Glc biosynthesis, Glc => UDP-Glc (module M00549, complete in this genome):
1. alpha-D-Glucose <=> alpha-D-Glucose 6-phosphate. Reaction R01786 (glk), as in step 1 of module M00001.
2. alpha-D-Glucose 6-phosphate <=> D-Glucose 1-phosphate. D-Glucose 1-phosphate <=> alpha-D-Glucose 6-phosphate (R00959, EC 5.4.2.2). Catalysed by phosphoglucomutase: pgm (SEN0662).
3. D-Glucose 1-phosphate <=> UDP-glucose. UTP + D-Glucose 1-phosphate <=> Diphosphate + UDP-glucose (R00289, EC 2.7.7.9). Catalysed by UTP--glucose-1-phosphate uridylyltransferase: galU (SEN1284), galF (SEN2094).

Phosphatidylethanolamine (PE) biosynthesis, PA => PS => PE (module M00093, complete in this genome):
1. Phosphatidate <=> CDP-diacylglycerol. CTP + Phosphatidate <=> Diphosphate + CDP-diacylglycerol (R01799, EC 2.7.7.41). Catalysed by phosphatidate cytidylyltransferase: cdsA (SEN0229).
2. CDP-diacylglycerol <=> Phosphatidylserine. CDP-diacylglycerol + L-Serine <=> CMP + Phosphatidylserine (R01800, EC 2.7.8.8). Catalysed by CDP-diacylglycerol---serine O-phosphatidyltransferase: pssA (SEN2579).
3. Phosphatidylserine <=> Phosphatidylethanolamine. Phosphatidylserine <=> Phosphatidylethanolamine + CO2 (R02055, EC 4.1.1.65). Catalysed by phosphatidylserine decarboxylase: psd (SEN4118).

Arginine biosynthesis, ornithine => arginine (module M00844, complete in this genome):
1. Carbamoyl phosphate + L-Ornithine <=> L-Citrulline. Carbamoyl phosphate + L-Ornithine <=> Orthophosphate + L-Citrulline (R01398, EC 2.1.3.3). Catalysed by ornithine carbamoyltransferase: SEN4216, argI (SEN4221).
2. L-Citrulline + L-Aspartate <=> N-(L-Arginino)succinate. ATP + L-Citrulline + L-Aspartate <=> AMP + Diphosphate + N-(L-Arginino)succinate (R01954, EC 6.3.4.5). Catalysed by argininosuccinate synthase: argG (SEN3124).
3. N-(L-Arginino)succinate <=> L-Arginine + Fumarate. N-(L-Arginino)succinate <=> Fumarate + L-Arginine (R01086, EC 4.3.2.1). Catalysed by argininosuccinate lyase: argH (SEN3918).

Sulfoquinovose degradation, sulfoglycolytic Embden-Meyerhof pathway, beta-sulfoquinovose => (S)-DHPS (module M01049, complete in this genome):
1. 6-Sulfo-beta-D-quinovose <=> 6-Deoxy-6-sulfo-D-fructose (R10765, EC 5.3.1.31). Catalysed by sulfoquinovose isomerase: yihS (SEN3809).
2. 6-Deoxy-6-sulfo-D-fructose <=> 6-Deoxy-6-sulfo-D-fructose 1-phosphate. ATP + 6-Deoxy-6-sulfo-D-fructose <=> ADP + 6-Deoxy-6-sulfo-D-fructose 1-phosphate (R10970, EC 2.7.1.184). Catalysed by sulfofructose kinase: yihV (SEN3812).
3. 6-Deoxy-6-sulfo-D-fructose 1-phosphate <=> (2S)-3-Sulfolactaldehyde. 6-Deoxy-6-sulfo-D-fructose 1-phosphate <=> Glycerone phosphate + (2S)-3-Sulfolactaldehyde (R10760, EC 4.1.2.57). Catalysed by sulfofructosephosphate aldolase: yihT (SEN3810).
4. (2S)-3-Sulfolactaldehyde <=> (2S)-2,3-Dihydroxypropane-1-sulfonate. (2S)-2,3-Dihydroxypropane-1-sulfonate + NAD+ <=> (2S)-3-Sulfolactaldehyde + NADH + H+ (R10719, EC 1.1.1.373). Catalysed by 4-hydroxybutyrate dehydrogenase / sulfolactaldehyde 3-reductase: yihU (SEN3811).

GDP-Man biosynthesis, Fru-6P => GDP-Man (module M01000, complete in this genome):
1. D-Fructose 6-phosphate <=> D-Mannose 6-phosphate. D-Mannose 6-phosphate <=> D-Fructose 6-phosphate (R00772, EC 5.3.1.8). Catalysed by mannose-6-phosphate isomerase: manA (SEN1582).
2. D-Mannose 6-phosphate <=> D-Mannose 1-phosphate (R01818, EC 5.4.2.8). Catalysed by phosphomannomutase: rfbK (SEN2082), cpsG (SEN2100).
3. D-Mannose 1-phosphate <=> GDP-mannose. GTP + D-Mannose 1-phosphate <=> Diphosphate + GDP-mannose (R00885, EC 2.7.7.13). Catalysed by mannose-1-phosphate guanylyltransferase: rfbM (SEN2083), manC (SEN2101).

Cysteine biosynthesis, serine => cysteine (module M00021, complete in this genome):
1. L-Serine <=> O-Acetyl-L-serine. L-Serine + Acetyl-CoA <=> O-Acetyl-L-serine + CoA (R00586, EC 2.3.1.30). Catalysed by serine O-acetyltransferase: cysE (SEN3521).
2. O-Acetyl-L-serine + Hydrogen sulfide <=> L-Cysteine. O-Acetyl-L-serine + Hydrogen sulfide <=> L-Cysteine + Acetate (R00897, EC 2.5.1.47). Catalysed by cysteine synthase: SEN0440, cysK (SEN2411).

C10-C20 isoprenoid biosynthesis, bacteria (module M00364, complete in this genome):
1. Dimethylallyl diphosphate + Isopentenyl diphosphate <=> Geranyl diphosphate. Dimethylallyl diphosphate + Isopentenyl diphosphate <=> Diphosphate + Geranyl diphosphate (R01658, EC 2.5.1.1). Catalysed by farnesyl diphosphate synthase: ispA (SEN0405).
2. Geranyl diphosphate + Isopentenyl diphosphate <=> trans,trans-Farnesyl diphosphate. Geranyl diphosphate + Isopentenyl diphosphate <=> Diphosphate + trans,trans-Farnesyl diphosphate (R02003, EC 2.5.1.10). Catalysed by farnesyl diphosphate synthase: ispA.
3. trans,trans-Farnesyl diphosphate + Isopentenyl diphosphate <=> Geranylgeranyl diphosphate. Reaction R02061. No gene is listed for this step.

Glutathione biosynthesis, glutamate => glutathione (module M00118, complete in this genome):
1. L-Glutamate <=> gamma-L-Glutamyl-L-cysteine. ATP + L-Glutamate + L-Cysteine <=> ADP + Orthophosphate + gamma-L-Glutamyl-L-cysteine (R00894, EC 6.3.2.2). Catalysed by glutamate---cysteine ligase: gshA (SEN2663); glutamate---cysteine ligase / carboxylate-amine ligase: ybdK (SEN0552).
2. gamma-L-Glutamyl-L-cysteine <=> Glutathione. ATP + gamma-L-Glutamyl-L-cysteine + Glycine <=> ADP + Orthophosphate + Glutathione (R00497, EC 6.3.2.3). Catalysed by glutathione synthase: gshB (SEN2938).

Phosphate acetyltransferase-acetate kinase pathway, acetyl-CoA => acetate (module M00579, complete in this genome):
1. Acetyl-CoA <=> Acetyl phosphate. Acetyl-CoA + Orthophosphate <=> CoA + Acetyl phosphate (R00230, EC 2.3.1.8). Catalysed by phosphotransacetylase: eutD (SEN2446); phosphate acetyltransferase: pta (SEN2320).
2. Acetyl phosphate <=> Acetate. ATP + Acetate <=> ADP + Acetyl phosphate (R00315, EC 2.7.2.1). Catalysed by acetate kinase: ackA (SEN2319).

Glycogen degradation, glycogen => glucose-6P (module M00855, complete in this genome):
1. Starch <=> D-Glucose 1-phosphate. Starch + Orthophosphate <=> Amylose + D-Glucose 1-phosphate (R02111, EC 2.4.1.1). Catalysed by glycogen phosphorylase: malP (SEN3340), glgP (SEN3358); 4-alpha-glucanotransferase: malQ (SEN3339); glycogen debranching enzyme: glgX (SEN3361).
2. D-Glucose 1-phosphate <=> D-Glucose 6-phosphate (R08639, EC 5.4.2.2). Catalysed by phosphoglucomutase: pgm.

Proline degradation, proline => glutamate (module M00970, complete in this genome):
1. L-Proline <=> (S)-1-Pyrroline-5-carboxylate. L-Proline + Quinone <=> (S)-1-Pyrroline-5-carboxylate + Hydroquinone (R01253, EC 1.5.5.2). Catalysed by RHH-type transcriptional regulator, proline utilization regulon repressor / proline dehydrogenase / delta 1-pyrroline-5-carboxylate dehydrogenase: SEN0986A.
2. (S)-1-Pyrroline-5-carboxylate <=> L-Glutamate 5-semialdehyde. L-Glutamate 5-semialdehyde <=> (S)-1-Pyrroline-5-carboxylate + H2O (R03314). Non-enzymatic.
3. L-Glutamate 5-semialdehyde <=> L-Glutamate. L-Glutamate 5-semialdehyde + NADP+ + H2O <=> L-Glutamate + NADPH + H+ (R13148, EC 1.2.1.88). Catalysed by RHH-type transcriptional regulator, proline utilization regulon repressor / proline dehydrogenase / delta 1-pyrroline-5-carboxylate dehydrogenase: SEN0986A.

GDP-L-Fuc biosynthesis, GDP-Man => GDP-L-Fuc (module M01016, complete in this genome):
1. GDP-mannose <=> GDP-4-dehydro-6-deoxy-D-mannose. GDP-mannose <=> GDP-4-dehydro-6-deoxy-D-mannose + H2O (R00888, EC 4.2.1.47). Catalysed by GDPmannose 4,6-dehydratase: gmd (SEN2105).
2. GDP-4-dehydro-6-deoxy-D-mannose <=> GDP-L-fucose. GDP-L-fucose + NADP+ <=> GDP-4-dehydro-6-deoxy-D-mannose + NADPH + H+ (R05692, EC 1.1.1.271). Catalysed by GDP-L-fucose synthase: wcaG (SEN2104).

UDP-ManNAcA biosynthesis, UDP-GlcNAc => UDP-ManNAcA (module M01014, complete in this genome):
1. UDP-N-acetyl-alpha-D-glucosamine <=> UDP-N-acetyl-D-mannosamine (R00420, EC 5.1.3.14). Catalysed by UDP-N-acetylglucosamine 2-epimerase (non-hydrolysing): wecB (SEN3725).
2. UDP-N-acetyl-D-mannosamine <=> UDP-N-acetyl-D-mannosaminouronate. UDP-N-acetyl-D-mannosamine + 2 NAD+ + H2O <=> UDP-N-acetyl-D-mannosaminouronate + 2 NADH + 2 H+ (R03317, EC 1.1.1.336). Catalysed by UDP-N-acetyl-D-mannosaminuronic acid dehydrogenase: wecC (SEN3726).

Cobalamin biosynthesis, anaerobic, uroporphyrinogen III => sirohydrochlorin => cobyrinate a,c-diamide (module M00924, partly present):
1. Uroporphyrinogen III <=> Precorrin 2. Reaction R03194 (cysG, hemX), as in step 6 of module M00846.
2. Precorrin 2 <=> Sirohydrochlorin. Reaction R03947 (cysG), as in step 7 of module M00846.
3. Sirohydrochlorin <=> Cobalt-sirohydrochlorin. Sirohydrochlorin + Cobalt ion <=> Cobalt-sirohydrochlorin + 2 H+ (R05807, EC 4.99.1.3). Catalysed by sirohydrochlorin cobaltochelatase: cbiK (SEN2023).
4. Cobalt-sirohydrochlorin <=> Cobalt-factor III. Cobalt-sirohydrochlorin + S-Adenosyl-L-methionine <=> Cobalt-factor III + S-Adenosyl-L-homocysteine (R05808, EC 2.1.1.151). Catalysed by precorrin-2/cobalt-factor-2 C20-methyltransferase: cbiL (SEN2022).
5. Cobalt-factor III <=> Cobalt-precorrin 4. S-Adenosyl-L-methionine + Cobalt-factor III + Reduced acceptor <=> S-Adenosyl-L-homocysteine + Cobalt-precorrin 4 + Acceptor (R11580, EC 2.1.1.272). Catalysed by precorrin-3B C17-methyltransferase / cobalt-factor III methyltransferase: cbiH (SEN2025).
6. Cobalt-precorrin 4 <=> Cobalt-precorrin 5A. Cobalt-precorrin 4 + S-Adenosyl-L-methionine <=> Cobalt-precorrin 5A + S-Adenosyl-L-homocysteine (R05810, EC 2.1.1.271). Catalysed by precorrin-4/cobalt-precorrin-4 C11-methyltransferase: cbiF (SEN2027).
7. Cobalt-precorrin 5A <=> Cobalt-precorrin 5B. Cobalt-precorrin 5A + H2O <=> Cobalt-precorrin 5B + Acetaldehyde (R07772, EC 3.7.1.12). Catalysed by cobalt-precorrin 5A hydrolase: cbiG (SEN2026).
8. Cobalt-precorrin 5B <=> Cobalt-precorrin 6. Cobalt-precorrin 5B + S-Adenosyl-L-methionine <=> Cobalt-precorrin 6 + S-Adenosyl-L-homocysteine (R07773, EC 2.1.1.195). Catalysed by cobalt-precorrin-5B (C1)-methyltransferase: cbiD (SEN2030).
9. Cobalt-precorrin 6 <=> Cobalt-dihydro-precorrin 6. Cobalt-precorrin 6 + NADH + H+ <=> Cobalt-dihydro-precorrin 6 + NAD+ (R05812, EC 1.3.1.106). Catalysed by precorrin-6A/cobalt-precorrin-6A reductase: cbiJ (SEN2024).
